One subsystem of KBase model GCF_000277795.1, a genome-scale metabolic model of Mycoplasma wenyonii str. Massachusetts: 6 reactions.
The model file names no subsystems; reactions are grouped by the subsystem or pathway that their identifiers have in BiGG, VMH, KEGG or MetaCyc, so a group may be only a fragment of its pathway.

1. L-serine ammonia-lyase, EC 4.2.1.13, 4.3.1.17, 4.3.1.19
   NH3 + Pyruvate -> L-Serine  (cytosol)

2. 5,10-Methylenetetrahydrofolate:glycine hydroxymethyltransferase, EC 2.1.2.1
   L-Serine + Tetrahydrofolate -> H2O + Glycine + 5-10-Methylenetetrahydrofolate  (cytosol)

3. Succinyl-CoA:glycine C-succinyl-transferase(decarboxylating), EC 2.3.1.37
   Glycine + H+ + Succinyl-CoA -> CoA + CO2 + 5-Aminolevulinate  (cytosol)

4. ATP:L-aspartate 4-phosphotransferase, EC 2.7.2.4
   ATP + L-Aspartate -> ADP + 4-Phospho-L-aspartate  (cytosol)

5. L-Aspartate-4-semialdehyde:NADP+ oxidoreductase (phosphorylating), EC 1.2.1.11
   NADPH + H+ + 4-Phospho-L-aspartate -> NADP + Phosphate + L-Aspartate4-semialdehyde  (cytosol)

6. ATP:(R)-glycerate 3-phosphotransferase, EC 2.7.1.31
   ADP + H+ + 3-Phosphoglycerate -> ATP + Glycerate  (cytosol)

Subsystem: Glycine, serine and threonine metabolism